One subsystem of KBase model GCF_000015865.1, a genome-scale metabolic model of Acetivibrio thermocellus ATCC 27405: 3 reactions and 3 genes.
The model file names no subsystems; reactions are grouped by the subsystem or pathway that their identifiers have in BiGG, VMH, KEGG or MetaCyc, so a group may be only a fragment of its pathway.

1. Na+/Proline-L symporter
   L-Proline [extracellular space] + Na+ [extracellular space] <-> L-Proline [cytosol] + Na+ [cytosol]
   Genes: CTHE_RS03180

2. phosphate transport in/out via three Na+ symporter, EC 2.A.58.-.-
   Phosphate [extracellular space] + 3 Na+ [extracellular space] <-> Phosphate [cytosol] + 3 Na+ [cytosol]
   Genes: CTHE_RS14645 and CTHE_RS00335

3. calcium transport in/out via proton antiporter, EC 2.A.19.-.-
   Ca2+ [extracellular space] + H+ [cytosol] -> Ca2+ [cytosol] + H+ [extracellular space]

Genes: CTHE_RS03180, CTHE_RS14645, CTHE_RS00335

Subsystem: Transport, extracellular